One subsystem of EcuniculiGBM1 (maureencarey/paradigm), a genome-scale metabolic model of an organism or community that the file does not name: 3 reactions and 2 genes.
The model file names no subsystems; reactions are grouped by the subsystem or pathway that their identifiers have in BiGG, VMH, KEGG or MetaCyc, so a group may be only a fragment of its pathway.

reaction | equation | compartment | EC | gene rule | PMID
GRTT2 | 3-hydroxy-geranyl diphsophate + Isopentenyl diphosphate => 3-hydroxy-farnesyl diphosphate + Diphosphate | cytoplasm | - | ECU09_1870-t26_1-p1 | -
FRTT2 | 3-hydroxy-farnesyl diphosphate + Isopentenyl diphosphate => 3-hydroxy-geranylgeranyl diphosphate + Diphosphate | cytoplasm | - | ECU09_1870-t26_1-p1 | -
AGAIAGT | 2,3-O-phytanyl-sn-glycero-1-phospho-myo-inositol + UDP-N-acetyl-D-glucosamine => N-Acetyl-D-glucosaminyl archaetidylinositol + H+ + UDP | cytoplasm | - | ECU09_1210-t26_1-p1 | -

Genes: ECU09_1870-t26_1-p1, ECU09_1210-t26_1-p1

Subsystem: Lipid & Cell Wall Metabolism